Zeatin biosynthesis in Salmonella enterica subsp enterica serovar Agona str 37 F 02
Subsystem of AGORA2 Salmonella enterica subsp enterica serovar Agona str 37 F 02, a genome-scale metabolic model of Salmonella enterica subsp enterica serovar Agona str 37 F 02, version 2.01. It holds 3 reactions and 3 genes.

reaction | equation | compartment | EC | gene rule | PMID
2IPDPIPT: 2-Isopentenyl-diphosphate:ATP delta2-isopentenyltransferase | ATP + Dimethylallyl diphosphate + H+ <-> Isopentenyladenosine-5-triphosphate + Diphosphate | cytosol | - | SA37_RS11355 or WP_000764711.1 | -
ASAL: O-Acetyl-L-serine acetate-lyase (adding N6-substituted adenine) | O-Acetyl-L-serine + trans-Zeatin <-> Acetate + H+ + Lupinate | cytosol | - | WP_001109234.1 | -
IPDPIPT: 2-Isopentenyl-diphosphate:ADP delta2-isopentenyltransferase | ADP + Dimethylallyl diphosphate + H+ <-> Isopnetenyladenosine-5-diphosphate + Diphosphate | cytosol | - | WP_000764711.1 or SA37_RS11355 | -